One subsystem of AGORA2 Streptococcus pneumoniae 4027 06, a genome-scale metabolic model of Streptococcus pneumoniae 4027 06, version 2.01: 7 reactions and 6 genes.

reaction | equation | compartment | EC | gene rule | PMID
5aizc decarboxylase | 5-amino-1-(5-phospho-D-ribosyl)imidazole-4-carboxylate + H+ → 5-amino-1-(5-phospho-D-ribosyl)imidazole + CO2 | cytosol | 4.1.1.21 | (SPAR123_RS03760 and SPAR123_RS03755) or SPAR123_RS03760 or SPAR123_RS03755 | -
Purine-Nucleoside Phosphorylase (Deoxyadenosine) | 2-deoxyadenosine + phosphate ⇌ 2-Deoxy-D-ribose 1-phosphate + Adenine | cytosol | 2.4.2.1 | SPAR123_RS07100 or SPAR123_RS07115 | -
Purine-Nucleoside Phosphorylase (Deoxyguanosine) | Deoxyguanosine + phosphate ⇌ 2-Deoxy-D-ribose 1-phosphate + Guanine | cytosol | 2.4.2.1, 2.4.2.4 | SPAR123_RS07115 or SPAR123_RS07100 | -
Purine-Nucleoside Phosphorylase (Deoxyinosine) | Deoxyinosine + phosphate ⇌ 2-Deoxy-D-ribose 1-phosphate + Hypoxanthine | cytosol | 2.4.2.1, 2.4.2.4 | SPAR123_RS07115 or SPAR123_RS07100 | -
Purine-Nucleoside Phosphorylase (Inosine) | Inosine + phosphate ⇌ Hypoxanthine + alpha-D-Ribose 1-phosphate | cytosol | 2.4.2.1, 2.4.2.15 | SPAR123_RS07115 or SPAR123_RS07100 | -
Purine-Nucleoside Phosphorylase (Guanosine) | Guanosine + phosphate ⇌ Guanine + alpha-D-Ribose 1-phosphate | cytosol | 2.4.2.1, 2.4.2.15 | SPAR123_RS07100 or SPAR123_RS07115 | -
xanthine phosphoribosyltransferase | 5-Phospho-alpha-D-ribose 1-diphosphate + Xanthine → Diphosphate + Xanthosine 5-phosphate | cytosol | 2.4.2.22, 2.4.2.8 | SPAR123_RS13965 or SPAR123_RS11710 | -

Genes: SPAR123_RS03760, SPAR123_RS03755, SPAR123_RS07100, SPAR123_RS07115, SPAR123_RS13965, SPAR123_RS11710

Subsystem: Purine catabolism